One subsystem of Eubacterium rectale (franciscozorrilla/Chalmers-iGEM2018), a genome-scale metabolic model of an organism or community that the file does not name: 11 reactions.

1. peptidoglycan glycosyltransferase
   H2O + Undecaprenyl-diphospho-N-acetylmuramoyl-(N-acetylglucosamine)-L-ala-D-glu-meso-2,6-diaminopimeloyl-D-ala-D-ala => D-Alanine + Crosslinked peptideglycan  (c_ere)

2. UDP-N-acetylmuramoyl-L-alanyl-D-glutamyl-meso-2,6-diaminopimelate synthetase, EC 6.3.2.13
   meso-2,6-Diaminoheptanedioate + ATP + UDP-N-acetylmuramoyl-L-alanyl-D-glutamate => ADP + H+ + Phosphate + UDP-N-acetylmuramoyl-L-alanyl-D-gamma-glutamyl-meso-2,6-diaminopimelate  (c_ere)

3. UDP-N-acetylmuramoyl-L-alanyl-D-glutamate:L-lysine ligase (ADP-forming), EC 6.3.2.7
   ATP + L-Lysine + UDP-N-acetylmuramoyl-L-alanyl-D-glutamate => ADP + Phosphate + UDP-N-acetylmuramoyl-L-alanyl-gamma-D-glutamyl-L-lysine  (c_ere)

4. UDP-N-acetylmuramoylalanyl-D-glutamyl-2,6-diaminopimelate--D-alanyl-D-alanineligase, EC 6.3.2.10
   D-Alanyl-D-alanine + ATP + UDP-N-acetylmuramoyl-L-alanyl-gamma-D-glutamyl-L-lysine => ADP + Phosphate + UDPMurAc(oyl-L-Ala-D-gamma-Glu-L-Lys-D-Ala-D-Ala)  (c_ere)

5. phospho-N-muramicacid-pentapeptidetranslocase, EC 2.7.8.13
   UDPMurAc(oyl-L-Ala-D-gamma-Glu-L-Lys-D-Ala-D-Ala) => UMP + MurAc(oyl-L-Ala-D-gamma-Glu-L-Lys-D-Ala-D-Ala)-c55p  (c_ere)

6. UDP-N-acetylglucosamine--N-acetylmuramyl-(pentapeptide)pyrophosphoryl-undecaprenolN-acetylglucosaminetransferase, EC 2.4.1.227
   UDP-N-acetyl-D-glucosamine + MurAc(oyl-L-Ala-D-gamma-Glu-L-Lys-D-Ala-D-Ala)-c55p => UDP + N-acetylmuramoyl-(N-acetylglucosamine)-L-alanyl-gamma-D-glutamyl-L-lysyl-D-alanyl-D-alanine-c55p  (c_ere)

7. r378
   ATP + Ammonium + N-acetylmuramoyl-(N-acetylglucosamine)-L-alanyl-gamma-D-glutamyl-L-lysyl-D-alanyl-D-alanine-c55p => ADP + Phosphate + N-acetylmuramoyl-(N-acetylglucosamine)-L-alanyl-D-isoglutaminyl-L-lysyl-D-alanyl-D-alanine-c55p  (c_ere)

8. r379
   5 Glycine + N-acetylmuramoyl-(N-acetylglucosamine)-L-alanyl-D-isoglutaminyl-L-lysyl-D-alanyl-D-alanine-c55p => N-acetylmuramoyl-(N-acetylglucosamine)-L-alanyl-D-isoglutaminyl-L-lysyl-(glycyl)5-D-alanyl-D-alanine-c55p  (c_ere)

9. r380
   N-acetylmuramoyl-(N-acetylglucosamine)-L-alanyl-D-isoglutaminyl-L-lysyl-(glycyl)5-D-alanyl-D-alanine-c55p => N-acetylmuramoyl-(N-acetylglucosamine)-L-alanyl-D-isoglutaminyl-L-lysyl-(glycyl)5-D-alanyl-D-alanine  (c_ere)

10. r381
   N-acetylmuramoyl-(N-acetylglucosamine)-L-alanyl-D-isoglutaminyl-L-lysyl-(glycyl)5-D-alanyl-D-alanine => Crosslinked-N-acetylmuramoyl-(N-acetylglucosamine)-L-alanyl-D-isoglutaminyl-L-lysyl-(glycyl)5-D-alanyl-D-alanine  (c_ere)

11. D-alanyl-D-alanine carboxypeptidase, EC 3.4.16.4
   H2O + Crosslinked-N-acetylmuramoyl-(N-acetylglucosamine)-L-alanyl-D-isoglutaminyl-L-lysyl-(glycyl)5-D-alanyl-D-alanine => D-Alanine + Crosslinked peptideglycan  (c_ere)

Subsystem: Peptidoglycan biosynthesis